Fructose and mannose metabolism in Clostridium disporicum (metagenomic species pangenome msp_1567)
Subsystem of Gut microbiome atlas model msp_1567, a genome-scale metabolic model of Clostridium disporicum (metagenomic species pangenome msp_1567). It holds 8 reactions.
The model file names no subsystems; reactions are grouped by the subsystem or pathway that their identifiers have in BiGG, VMH, KEGG or MetaCyc, so a group may be only a fragment of its pathway.

1. D-Glucitol:NAD+ 2-oxidoreductase, EC 1.1.1.14, 1.1.1.15
   NAD + Sorbitol <=> NADH + H+ + D-Fructose  (cytosol)

2. D-Fructose 1-phosphate D-glyceraldehyde-3-phosphate-lyase, EC 4.1.2.13
   D-fructose-1-phosphate => Glycerone-phosphate + D-Glyceraldehyde  (cytosol)

3. ATP:L-rhamnulose 1-phosphotransferase, EC 2.7.1.5
   ATP + L-Rhamnulose <=> ADP + L-Rhamnulose 1-phosphate  (cytosol)

4. L-Fucose ketol-isomerase, EC 5.3.1.25
   L-Fucose <=> L-Fuculose  (cytosol)

5. ATP:L-fuculose 1-phosphotransferase, EC 2.7.1.51
   ATP + L-Fuculose => ADP + L-Fuculose1-phosphate  (cytosol)

6. Protein-N(pai)-phosphohistidine:sugar N(pai)-phosphotransferase, EC 2.7.1.69
   H+ + D-Mannose + Protein N-pros-phosphohistidine => D-mannose-6-phosphate + Protein histidine  (cytosol)

7. D-Mannose 6-phosphate 1,6-phosphomutase, EC 5.4.2.8
   D-mannose-6-phosphate <=> D-Mannose1-phosphate  (cytosol)

8. GTP:alpha-D-mannose-1-phosphate guanylyltransferase, EC 2.7.7.13
   GTP + D-Mannose1-phosphate <=> PPi + GDP-mannose  (cytosol)